AGORA2 Staphylococcus aureus subsp aureus 120: Glycerophospholipid metabolism (part 1 of 2)
Organism: Staphylococcus aureus subsp aureus 120
160 reactions and 21 genes.

reaction | equation | compartment | EC | gene rule | PMID
AIHPDCOATA: 14-methyl-hexa-decanoyl-ACP[acyl-carrier-protein] transferase | 14-methyl-hexa-decanoyl-ACP + Coenzyme A <=> acyl carrier protein + fa12coa,Anteiso-C17:0 CoA Anteisoheptadecanoyl-CoA | cytosol | 2.3.1.180 | B703_RS0100495 | -
2MBCOATA: 2-methylbutanoyl-CoA[acyl-carrier-protein] transferase | 2-methylbutanoyl-CoA(4-) + acyl carrier protein <=> 2-methylbutanoyl-ACP,2-methylbutyryl-ACP + Coenzyme A | cytosol | 2.3.1.180 | B703_RS0100495 | -
AIPDCOATA: 12-methyl-tetra-decanoyl-ACP[acyl-carrier-protein] transferase | 12-methyl-tetra-decanoyl-ACP + Coenzyme A <=> acyl carrier protein + fa4coa,Anteiso-C15:0 CoA Anteisopentadecanoyl-CoA | cytosol | 2.3.1.180 | B703_RS0100495 | -
IBCOATA: 2-methylpropionyl-CoA[acyl-carrier-protein] transferase | acyl carrier protein + isobutyryl-CoA(4-) <=> 2-methylpropionyl-ACP,isobutyryl-ACP + Coenzyme A | cytosol | 2.3.1.180 | B703_RS0100495 | -
IHDCOATA: 14-methyl-pentadecanoyl-ACP[acyl-carrier-protein] transferase | 14-methyl-pentadecanoyl-ACP + Coenzyme A <=> acyl carrier protein + fa6coa,Iso-C16:0 CoA Isohexadecanoyl-CoA | cytosol | 2.3.1.180 | B703_RS0100495 | -
IHPDCOATA: 15-methyl-hexa-decanoyl-ACP[acyl-carrier-protein] transferase | 15-methyl-hexa-decanoyl-ACP + Coenzyme A <=> acyl carrier protein + fa11coa, Iso-C17:0 CoA Isoheptadecanoyl-CoA | cytosol | 2.3.1.180 | B703_RS0100495 | -
IPDCOATA: 13-methyl-tetra-decanoyl-ACP[acyl-carrier-protein] transferase | 13-methyl-tetra-decanoyl-ACP + Coenzyme A <=> acyl carrier protein + fa3coa,Iso-C15:0 CoA Isopentadecanoyl-CoA | cytosol | 2.3.1.180 | B703_RS0100495 | -
ITDCOATA: 12-methyl-tridecanoyl-ACP[acyl-carrier-protein] transferase | 12-methyl-tridecanoyl-ACP + Coenzyme A <=> acyl carrier protein + fa1coa,Iso-C14:0 CoA Isotetradecanoyl-CoA | cytosol | 2.3.1.180 | B703_RS0100495 | -
IVCOATA: 3-methylbutanoyl-CoA[acyl-carrier-protein] transferase | acyl carrier protein + Isovaleryl-CoA <=> 3-methylbutanoyl-ACP,isovaleryl-ACP + Coenzyme A | cytosol | 2.3.1.180 | B703_RS0100495 | -
PMTCOATA: hexadecanoyl-ACP[acyl-carrier-protein] transferase | Coenzyme A + Palmitoyl-ACP (n-C16:0ACP) <=> acyl carrier protein + Palmitoyl-CoA (n-C16:0CoA) | cytosol | 2.3.1.180 | B703_RS0100495 | -
STCOATA: stearyl-ACP[acyl-carrier-protein] transferase | Coenzyme A + Octadecanoyl-ACP (n-C18:0ACP) <=> acyl carrier protein + Stearoyl-CoA (n-C18:0CoA) | cytosol | 2.3.1.180 | B703_RS0100495 | -
TDCOATA: tetradecanoyl-ACP[acyl-carrier-protein] transferase | Coenzyme A + Myristoyl-ACP (n-C14:0ACP) <=> acyl carrier protein + Tetradecanoyl-CoA (n-C14:0CoA) | cytosol | 2.3.1.180 | B703_RS0100495 | -
ACOAAGPAT140: myristoyl-1-acylglycerol-3-phosphate O-acyltransferase | 1-tetradecanoyl-sn-glycerol 3-phosphate + Tetradecanoyl-CoA (n-C14:0CoA) => Coenzyme A + 1,2-ditetradecanoyl-sn-glycerol 3-phosphate | cytosol | 2.3.1.51 | B703_RS0103985 | -
DASYN140: CDP-diacylglycerol synthetase (n-C14:0) | CTP + proton + 1,2-ditetradecanoyl-sn-glycerol 3-phosphate => CDP-1,2-ditetradecanoylglycerol + Diphosphate | cytosol | 2.7.7.41 | B703_RS0100665 | -
PGSA140: Phosphatidylglycerol synthase (n-C14:0) | CDP-1,2-ditetradecanoylglycerol + Glycerol 3-phosphate => CMP + proton + Phosphatidylglycerophosphate (ditetradecanoyl, n-C14:0) | cytosol | 2.7.8.5 | B703_RS0103870 | -
ACOAAGPAT180: stearoyl-1-acylglycerol-3-phosphate O-acyltransferase | 1-octadecanoyl-sn-glycerol 3-phosphate + Stearoyl-CoA (n-C18:0CoA) => Coenzyme A + 1,2-dioctadecanoyl-sn-glycerol 3-phosphate | cytosol | 2.3.1.51 | B703_RS0103985 | -
DASYN180: CDP-diacylglycerol synthetase (n-C18:0) | CTP + proton + 1,2-dioctadecanoyl-sn-glycerol 3-phosphate => CDP-1,2-dioctadecanoylglycerol + Diphosphate | cytosol | 2.7.7.41 | B703_RS0100665 | -
PGSA180: Phosphatidylglycerol synthase (n-C18:0) | CDP-1,2-dioctadecanoylglycerol + Glycerol 3-phosphate => CMP + proton + Phosphatidylglycerophosphate (dioctadecanoyl, n-C18:0) | cytosol | 2.7.8.5 | B703_RS0103870 | -
PGPP180: phosphatidylglycerol phosphate phosphatase (n-C18:0) | Water + Phosphatidylglycerophosphate (dioctadecanoyl, n-C18:0) => Phosphatidylglycerol (dioctadecanoyl, n-C18:0) + hydrogenphosphate | cytosol | 3.1.3.27 | - | -
CLPNS180: stearoyl-cardiolipin synthase | 2 Phosphatidylglycerol (dioctadecanoyl, n-C18:0) <=> cardiolipin (tetraoctadecanoyl, n-C18:0) + Glycerol | cytosol | 2.7.8.- | B703_RS0103635 or B703_RS0113585 | -
CLPNS140: myristoyl-cardiolipin synthase | 2 Phosphatidylglycerol (ditetradecanoyl, n-C14:0) <=> cardiolipin (tetratetradecanoyl, n-C14:0) + Glycerol | cytosol | 2.7.8.- | B703_RS0103635 or B703_RS0113585 | -
CLPNS160: palmitoyl-cardiolipin synthase | 2 Phosphatidylglycerol (dihexadecanoyl, n-C16:0) <=> cardiolipin (tetrahexadecanoyl, n-C16:0) + Glycerol | cytosol | 2.7.8.- | B703_RS0113585 or B703_RS0103635 | -
CLPNSAI15: anteisopentadecanoyl-cardiolipin synthase | 2 Phosphatidylglycerol (12-methyl-tetradecanoyl, anteiso-C15) <=> cardiolipin (12-methyl-tetradecanoyl, anteiso-C15) + Glycerol | cytosol | 2.7.8.- | B703_RS0113585 or B703_RS0103635 | -
CLPNSAI17: anteisoheptadecanoyl-cardiolipin synthase | 2 Phosphatidylglycerol (14-methyl-hexadecanoyl, anteiso-C17) <=> cardiolipin (14-methyl-hexadecanoyl, anteiso-C17) + Glycerol | cytosol | 2.7.8.- | B703_RS0103635 or B703_RS0113585 | -
CLPNSI14: isotetradecanoyl-cardiolipin synthase | 2 Phosphatidylglycerol (12-methyltridecanoyl, iso-C14) <=> cardiolipin (12-methyl-tridecanoyl, iso-C14) + Glycerol | cytosol | 2.7.8.- | B703_RS0103635 or B703_RS0113585 | -
CLPNSI15: isopentadecanoyl-cardiolipin synthase | 2 Phosphatidylglycerol (13-methyltetradecanoyl, iso-C15) <=> cardiolipin (13-methyl-tetradecanoyl, iso-C15) + Glycerol | cytosol | 2.7.8.- | B703_RS0103635 or B703_RS0113585 | -
CLPNSI16: isohexadecanoyl-cardiolipin synthase | 2 Phosphatidylglycerol (14-methylpentadecanoyl, iso-C16) <=> cardiolipin (14-methyl-pentadecanoyl, iso-C16) + Glycerol | cytosol | 2.7.8.- | B703_RS0103635 or B703_RS0113585 | -
CLPNSI17: isoheptadecanoyl-cardiolipin synthase | 2 Phosphatidylglycerol (15-methyl-hexadecanoyl, iso-C17) <=> cardiolipin (15-methyl-hexadecanoyl, iso-C17) + Glycerol | cytosol | 2.7.8.- | B703_RS0113585 or B703_RS0103635 | -
GLYK: Glycerol Kinase | ATP + Glycerol => ADP + Glycerol 3-phosphate + proton | cytosol | 2.7.1.30 | B703_RS0103790 | -
G3PAT120: glycerol-3-phosphate acyltransferase (C12:0) | Dodecanoyl-ACP (n-C12:0ACP) + Glycerol 3-phosphate => 1-acyl-sn-glycerol 3-phosphate(2-) + acyl carrier protein | cytosol | 2.3.1.15 | B703_RS0100490 and B703_RS0103445 | -
AGPAT120: 1-tetradecanoyl-sn-glycerol 3-phosphate O-acyltransferase (n-C12:0) | 1-acyl-sn-glycerol 3-phosphate(2-) + Dodecanoyl-ACP (n-C12:0ACP) => acyl carrier protein + 1,2-didodecanoyl-sn-glycerol 3-phosphate | cytosol | 2.3.1.51 | B703_RS0103985 | -
DASYN120: CDP-diacylglycerol synthetase (n-C12:0) | CTP + proton + 1,2-didodecanoyl-sn-glycerol 3-phosphate => CDP-1,2-didodecanoylglycerol + Diphosphate | cytosol | 2.7.7.41 | B703_RS0100665 | -
PGSA120: Phosphatidylglycerol synthase (n-C12:0) | CDP-1,2-didodecanoylglycerol + Glycerol 3-phosphate => CMP + proton + Phosphatidylglycerophosphate (didodecanoyl, n-C12:0) | cytosol | 2.7.8.5 | B703_RS0103870 | -
LPLIPAL1A120: Lysophospholipase L1 (2-acylglycerophosphotidate, n-C12:0) | 1-acyl-sn-glycerol 3-phosphate(2-) + Water => laurate + Glycerol 3-phosphate + proton | cytosol | 3.1.1.5 | B703_RS0100875 | -
G3PAT140: glycerol-3-phosphate acyltransferase (C14:0) | Glycerol 3-phosphate + Myristoyl-ACP (n-C14:0ACP) => 1-tetradecanoyl-sn-glycerol 3-phosphate + acyl carrier protein | cytosol | 2.3.1.15 | B703_RS0103445 and B703_RS0100490 | -
AGPAT140: 1-tetradecanoyl-sn-glycerol 3-phosphate O-acyltransferase (n-C14:0) | 1-tetradecanoyl-sn-glycerol 3-phosphate + Myristoyl-ACP (n-C14:0ACP) => acyl carrier protein + 1,2-ditetradecanoyl-sn-glycerol 3-phosphate | cytosol | 2.3.1.51 | B703_RS0103985 | -
LPLIPAL1A140: Lysophospholipase L1 (2-acylglycerophosphotidate, n-C14:0) | 1-tetradecanoyl-sn-glycerol 3-phosphate + Water => Glycerol 3-phosphate + proton + tetradecanoate (n-C14:0) | cytosol | 3.1.1.5 | B703_RS0100875 | -
G3PAT141: glycerol-3-phosphate acyltransferase (C14:1) | Glycerol 3-phosphate + cis-tetradec-7-enoyl-[acyl-carrier protein] (n-C14:1) => 1-tetradec-7-enoyl-sn-glycerol 3-phosphate + acyl carrier protein | cytosol | 2.3.1.15 | B703_RS0103445 and B703_RS0100490 | -
AGPAT141: 1-tetradec-7-enoyl-sn-glycerol 3-phosphate O-acyltransferase (n-C14:1) | 1-tetradec-7-enoyl-sn-glycerol 3-phosphate + cis-tetradec-7-enoyl-[acyl-carrier protein] (n-C14:1) => acyl carrier protein + 1,2-ditetradec-7-enoyl-sn-glycerol 3-phosphate | cytosol | 2.3.1.51 | B703_RS0103985 | -
DASYN141: CDP-diacylglycerol synthetase (n-C14:1) | CTP + proton + 1,2-ditetradec-7-enoyl-sn-glycerol 3-phosphate => CDP-1,2-ditetradec-7-enoylglycerol + Diphosphate | cytosol | 2.7.7.41 | B703_RS0100665 | -
PGSA141: Phosphatidylglycerol synthase (n-C14:1) | CDP-1,2-ditetradec-7-enoylglycerol + Glycerol 3-phosphate => CMP + proton + Phosphatidylglycerophosphate (ditetradec-7-enoyl, n-C14:1) | cytosol | 2.7.8.5 | B703_RS0103870 | -
LPLIPAL1A141: Lysophospholipase L1 (2-acylglycerophosphotidate, n-C14:1) | 1-tetradec-7-enoyl-sn-glycerol 3-phosphate + Water => Glycerol 3-phosphate + proton + tetradecenoate (n-C14:1) | cytosol | 3.1.1.5 | B703_RS0100875 | -
G3PAT160: glycerol-3-phosphate acyltransferase (C16:0) | Glycerol 3-phosphate + Palmitoyl-ACP (n-C16:0ACP) => 1-hexadecanoyl-sn-glycerol 3-phosphate + acyl carrier protein | cytosol | 2.3.1.15 | B703_RS0100490 and B703_RS0103445 | -
ACOAAGPAT160: palmitoyl-1-acylglycerol-3-phosphate O-acyltransferase | 1-hexadecanoyl-sn-glycerol 3-phosphate + Palmitoyl-CoA (n-C16:0CoA) => Coenzyme A + 1,2-dihexadecanoyl-sn-glycerol 3-phosphate | cytosol | 2.3.1.51 | B703_RS0103985 | -
DASYN160: CDP-diacylglycerol synthetase (n-C16:0) | CTP + proton + 1,2-dihexadecanoyl-sn-glycerol 3-phosphate => CDP-1,2-dihexadecanoylglycerol + Diphosphate | cytosol | 2.7.7.41 | B703_RS0100665 | -
PGSA160: Phosphatidylglycerol synthase (n-C16:0) | CDP-1,2-dihexadecanoylglycerol + Glycerol 3-phosphate => CMP + proton + Phosphatidylglycerophosphate (dihexadecanoyl, n-C16:0) | cytosol | 2.7.8.5 | B703_RS0103870 | -
AGPAT160: 1-hexadecanoyl-sn-glycerol 3-phosphate O-acyltransferase (n-C16:0) | 1-hexadecanoyl-sn-glycerol 3-phosphate + Palmitoyl-ACP (n-C16:0ACP) => acyl carrier protein + 1,2-dihexadecanoyl-sn-glycerol 3-phosphate | cytosol | 2.3.1.51 | B703_RS0103985 | -
LPLIPAL1A160: Lysophospholipase L1 (2-acylglycerophosphotidate, n-C16:0) | 1-hexadecanoyl-sn-glycerol 3-phosphate + Water => Glycerol 3-phosphate + proton + Hexadecanoate (n-C16:0) | cytosol | 3.1.1.5 | B703_RS0100875 | -
G3PAT161: glycerol-3-phosphate acyltransferase (C16:1) | Glycerol 3-phosphate + cis-hexadec-9-enoyl-[acyl-carrier protein] (n-C16:1) => 1-hexadec-9-enoyl-sn-glycerol 3-phosphate + acyl carrier protein | cytosol | 2.3.1.15 | B703_RS0103445 and B703_RS0100490 | -
AGPAT161: 1-hexadec-7-enoyl-sn-glycerol 3-phosphate O-acyltransferase (n-C16:1) | 1-hexadec-9-enoyl-sn-glycerol 3-phosphate + cis-hexadec-9-enoyl-[acyl-carrier protein] (n-C16:1) => acyl carrier protein + 1,2-dihexadec-9-enoyl-sn-glycerol 3-phosphate | cytosol | 2.3.1.51 | B703_RS0103985 | -
DASYN161: CDP-diacylglycerol synthetase (n-C16:1) | CTP + proton + 1,2-dihexadec-9-enoyl-sn-glycerol 3-phosphate => CDP-1,2-dihexadec-9-enoylglycerol + Diphosphate | cytosol | 2.7.7.41 | B703_RS0100665 | -
PGSA161: Phosphatidylglycerol synthase (n-C16:1) | CDP-1,2-dihexadec-9-enoylglycerol + Glycerol 3-phosphate => CMP + proton + Phosphatidylglycerophosphate (dihexadec-9-enoyl, n-C16:1) | cytosol | 2.7.8.5 | B703_RS0103870 | -
LPLIPAL1A161: Lysophospholipase L1 (2-acylglycerophosphotidate, n-C16:1) | 1-hexadec-9-enoyl-sn-glycerol 3-phosphate + Water => Glycerol 3-phosphate + proton + Hexadecenoate (n-C16:1) | cytosol | 3.1.1.5 | B703_RS0100875 | -
G3PAT180: glycerol-3-phosphate acyltransferase (C18:0) | Glycerol 3-phosphate + Octadecanoyl-ACP (n-C18:0ACP) => 1-octadecanoyl-sn-glycerol 3-phosphate + acyl carrier protein | cytosol | 2.3.1.15 | B703_RS0100490 and B703_RS0103445 | -
AGPAT180: 1-octadecanoyl-sn-glycerol 3-phosphate O-acyltransferase (n-C18:0) | 1-octadecanoyl-sn-glycerol 3-phosphate + Octadecanoyl-ACP (n-C18:0ACP) => acyl carrier protein + 1,2-dioctadecanoyl-sn-glycerol 3-phosphate | cytosol | 2.3.1.51 | B703_RS0103985 | -
PAPA180: Phosphatidate phosphatase (n-C18:0) | Water + 1,2-dioctadecanoyl-sn-glycerol 3-phosphate => 1,2-Diacyl-sn-glycerol (dioctadecanoyl, n-C18:0) + hydrogenphosphate | cytosol | 3.1.3.4 | - | -
DAGK180: diacylglycerol kinase (n-C18:0) | 1,2-Diacyl-sn-glycerol (dioctadecanoyl, n-C18:0) + ATP => ADP + proton + 1,2-dioctadecanoyl-sn-glycerol 3-phosphate | cytosol | 2.7.1.107 | B703_RS0102480 | -
LPLIPAL1A180: Lysophospholipase L1 (2-acylglycerophosphotidate, n-C18:0) | 1-octadecanoyl-sn-glycerol 3-phosphate + Water => Glycerol 3-phosphate + proton + octadecanoate (n-C18:0) | cytosol | 3.1.1.5 | B703_RS0100875 | -
G3PAT181: glycerol-3-phosphate acyltransferase (C18:1) | Glycerol 3-phosphate + cis-octadec-11-enoyl-[acyl-carrier protein] (n-C18:1) => 1-octadec-11-enoyl-sn-glycerol 3-phosphate + acyl carrier protein | cytosol | 2.3.1.15 | B703_RS0103445 and B703_RS0100490 | -
AGPAT181: 1-octadec-7-enoyl-sn-glycerol 3-phosphate O-acyltransferase (n-C18:1) | 1-octadec-11-enoyl-sn-glycerol 3-phosphate + cis-octadec-11-enoyl-[acyl-carrier protein] (n-C18:1) => acyl carrier protein + 1,2-dioctadec-11-enoyl-sn-glycerol 3-phosphate | cytosol | 2.3.1.51 | B703_RS0103985 | -
DASYN181: CDP-diacylglycerol synthetase (n-C18:1) | CTP + proton + 1,2-dioctadec-11-enoyl-sn-glycerol 3-phosphate => CDP-1,2-dioctadec-11-enoylglycerol + Diphosphate | cytosol | 2.7.7.41 | B703_RS0100665 | -
PGSA181: Phosphatidylglycerol synthase (n-C18:1) | CDP-1,2-dioctadec-11-enoylglycerol + Glycerol 3-phosphate => CMP + proton + Phosphatidylglycerophosphate (dioctadec-11-enoyl, n-C18:1) | cytosol | 2.7.8.5 | B703_RS0103870 | -
LPLIPAL1A181: Lysophospholipase L1 (2-acylglycerophosphotidate, n-C18:1) | 1-octadec-11-enoyl-sn-glycerol 3-phosphate + Water => Glycerol 3-phosphate + proton + octadecenoate (n-C18:1) | cytosol | 3.1.1.5 | B703_RS0100875 | -
G3PATAI15: anteisopentadecanoyl-glycerol-3-phosphate O-acyltransferase | fa4coa,Anteiso-C15:0 CoA Anteisopentadecanoyl-CoA + Glycerol 3-phosphate + proton => 1-anteisopentadecanoyl-sn-glycerol 3-phosphate (12-methyl-tetradecanoyl, anteiso-C15) + Coenzyme A | cytosol | 2.3.1.15 | B703_RS0100490 and B703_RS0103445 | -
ACOAAGPATAI15: anteisopentadecanoyl-1-acylglycerol-3-phosphate O-acyltransferase | 1-anteisopentadecanoyl-sn-glycerol 3-phosphate (12-methyl-tetradecanoyl, anteiso-C15) + fa4coa,Anteiso-C15:0 CoA Anteisopentadecanoyl-CoA => Coenzyme A + proton + 1,2-dianteisopentadecanoyl-sn-glycerol 3-phosphate (12-methyl-tetradecanoyl, anteiso-C15) | cytosol | 2.3.1.51 | B703_RS0103985 | -
DASYNAI15: anteisopentadecanoyl-phosphatidate cytidylyltransferase | CTP + proton + 1,2-dianteisopentadecanoyl-sn-glycerol 3-phosphate (12-methyl-tetradecanoyl, anteiso-C15) => CDP-1,2-dianteisopentadecanoylglycerol (12-methyl-tetradecanoyl, anteiso-C15) + Diphosphate | cytosol | 2.7.7.41 | B703_RS0100665 | -
PGSAAI15: anteisopentadecanoyl-CDPdiacylglycerolsn-glycerol-3-phosphate 3-phosphatidyltransferase | CDP-1,2-dianteisopentadecanoylglycerol (12-methyl-tetradecanoyl, anteiso-C15) + Glycerol 3-phosphate => CMP + proton + Phosphatidylglycerophosphate (12-methyl-tetradecanoyl, anteiso-C15) | cytosol | 2.7.8.5 | B703_RS0103870 | -
G3PATAI17: anteisoheptadecanoyl-glycerol-3-phosphate O-acyltransferase | fa12coa,Anteiso-C17:0 CoA Anteisoheptadecanoyl-CoA + Glycerol 3-phosphate => 1-anteisoheptadecanoyl-sn-glycerol 3-phosphate (14-methyl-hexadecanoyl, anteiso-C17) + Coenzyme A | cytosol | 2.3.1.15 | B703_RS0100490 and B703_RS0103445 | -
ACOAAGPATAI17: anteisoheptadecanoyl-1-acylglycerol-3-phosphate O-acyltransferase | 1-anteisoheptadecanoyl-sn-glycerol 3-phosphate (14-methyl-hexadecanoyl, anteiso-C17) + fa12coa,Anteiso-C17:0 CoA Anteisoheptadecanoyl-CoA => Coenzyme A + 1,2-dianteisoheptadecanoyl-sn-glycerol 3-phosphate (14-methyl-hexadecanoyl, anteiso-C17) | cytosol | 2.3.1.51 | B703_RS0103985 | -
DASYNAI17: anteisoheptadecanoyl-phosphatidate cytidylyltransferase | CTP + proton + 1,2-dianteisoheptadecanoyl-sn-glycerol 3-phosphate (14-methyl-hexadecanoyl, anteiso-C17) => CDP-1,2-dianteisoheptadecanoylglycerol (14-methyl-hexadecanoyl, anteiso-C17) + Diphosphate | cytosol | 2.7.7.41 | B703_RS0100665 | -
PGSAAI17: anteisoheptadecanoyl-CDPdiacylglycerolsn-glycerol-3-phosphate 3-phosphatidyltransferase | CDP-1,2-dianteisoheptadecanoylglycerol (14-methyl-hexadecanoyl, anteiso-C17) + Glycerol 3-phosphate => CMP + proton + Phosphatidylglycerophosphate (14-methyl-hexadecanoyl, anteiso-C17) | cytosol | 2.7.8.5 | B703_RS0103870 | -
PGPPAI17: anteisoheptadecanoyl-Phosphatidylglycerophosphate phosphohydrolase | Water + Phosphatidylglycerophosphate (14-methyl-hexadecanoyl, anteiso-C17) => Phosphatidylglycerol (14-methyl-hexadecanoyl, anteiso-C17) + hydrogenphosphate | cytosol | 3.1.3.27 | - | -
PSSAAI17: anteisoheptadecanoyl-CDPdiacylglycerol-serine O-phosphatidyltransferase | CDP-1,2-dianteisoheptadecanoylglycerol (14-methyl-hexadecanoyl, anteiso-C17) + L-serine => CMP + proton + Phosphatidylserine (14-methyl-hexadecanoyl, anteiso-C17) | cytosol | 2.7.8.8 | - | -
PSDAI17: anteisoheptadecanoyl-phosphatidylserine decarboxylase | proton + Phosphatidylserine (14-methyl-hexadecanoyl, anteiso-C17) => Carbon dioxide + Phosphatidylethanolamine (14-methyl-hexadecanoyl, anteiso-C17) | cytosol | 4.1.1.65 | - | -
PAAI17P: anteisoheptadecanoyl-phosphatidic acid phosphatase | Water + 1,2-dianteisoheptadecanoyl-sn-glycerol 3-phosphate (14-methyl-hexadecanoyl, anteiso-C17) => 1,2-Dianteisoheptadecanoyl-sn-glycerol + hydrogenphosphate | cytosol | 3.1.3.4 | - | -
AIHDUDPMG: anteisoheptadecanoyl-UDP-glucosyltransferase (monoglucosyl) | 1,2-Dianteisoheptadecanoyl-sn-glycerol + UDPglucose <=> proton + Monoglucosyl-1,2 dianteisoheptadecanoylglycerol + UDP | cytosol | - | B703_RS0105315 | -
AIHDUPDG: anteisoheptadecanoyl-UDP-glucosyltransferase (diglucosyl) | Monoglucosyl-1,2 dianteisoheptadecanoylglycerol + UDPglucose <=> Diglucosyl-1,2 dianteisoheptadecanoylglycerol + proton + UDP | cytosol | - | B703_RS0105315 | -
IAHDGK: anteisoheptadecanoyl-Diacylglycerol kinase | 1,2-Dianteisoheptadecanoyl-sn-glycerol + ATP => ADP + proton + 1,2-dianteisoheptadecanoyl-sn-glycerol 3-phosphate (14-methyl-hexadecanoyl, anteiso-C17) | cytosol | 2.7.1.107 | B703_RS0102480 | -
G3PATI14: isotetradecanoyl-glycerol-3-phosphate O-acyltransferase | Glycerol 3-phosphate + proton + fa1coa,Iso-C14:0 CoA Isotetradecanoyl-CoA => 1-isotetradecanoyl-sn-glycerol 3-phosphate (12-methyl-tridecanoyl, iso-C14) + Coenzyme A | cytosol | 2.3.1.15 | B703_RS0103445 and B703_RS0100490 | -
ACOAAGPATI14: isotetradecanoyl-1-acylglycerol-3-phosphate O-acyltransferase | 1-isotetradecanoyl-sn-glycerol 3-phosphate (12-methyl-tridecanoyl, iso-C14) + fa1coa,Iso-C14:0 CoA Isotetradecanoyl-CoA => Coenzyme A + proton + 1,2-diisotetradecanoyl-sn-glycerol 3-phosphate (12-methyl-tridecanoyl, iso-C14) | cytosol | 2.3.1.51 | B703_RS0103985 | -
DASYNI14: isotetradecanoyl-phosphatidate cytidylyltransferase | CTP + proton + 1,2-diisotetradecanoyl-sn-glycerol 3-phosphate (12-methyl-tridecanoyl, iso-C14) => CDP-1,2-diisotetradecanoylglycerol (12-methyl-tridecanoyl, iso-C14) + Diphosphate | cytosol | 2.7.7.41 | B703_RS0100665 | -